Pathway: Biosynthesis of amino acids - Limihaloglobus sulfuriphilus
KEGG pathway pbas01230
Organism: Limihaloglobus sulfuriphilus (Prokaryotes > Bacteria > Planctomycetota > Limihaloglobus)
The steps and any description are KEGG's general ones. This genome's genes are matched to them by orthology.
Only part of this genome's gene assignments is listed here.
Class: Pathway map

This map presents a modular architecture of the biosynthesis pathways of twenty amino acids, which may be viewed as consisting of the core part and its extensions. The core part is the KEGG module for conversion of three-carbon compounds from glyceraldehyde-3P to pyruvate, together with the pathways around serine and glycine. This KEGG module is the most conserved one in the KEGG MODULE database and is found in almost all the completely sequenced genomes. The extensions are the pathways containing the reaction modules RM001, RM033, RM032, and RM002 for biosynthesis of branched-chain amino acids (left) and basic amino acids (bottom), and the pathways for biosynthesis of histidine and aromatic amino acids (top right). It is interesting to note that the so-called essential amino acids that cannot be synthesized in human and other organisms generally appear in these extensions. Furthermore, the bottom extension of basic amino acids appears to be most divergent containing multiple pathways for lysine biosynthesis and multiple gene sets for arginine biosynthesis.

Valine/isoleucine biosynthesis, pyruvate => valine / 2-oxobutanoate => isoleucine (module M00019, complete in this genome):
Step 1: Pyruvate => (S)-2-Acetolactate. (S)-2-Acetolactate + CO2 <=> 2 Pyruvate (R00226, EC 2.2.1.6). Catalysed by acetolactate synthase I/II/III large subunit: ilvB (SMSP2_00982); acetolactate synthase I/III small subunit: ilvH (SMSP2_00983).
Step 2: (S)-2-Acetolactate <=> 3-Hydroxy-3-methyl-2-oxobutanoic acid (R05071, EC 1.1.1.86). Catalysed by ketol-acid reductoisomerase: ilvC (SMSP2_00984).
Step 3: 3-Hydroxy-3-methyl-2-oxobutanoic acid => (R)-2,3-Dihydroxy-3-methylbutanoate. (R)-2,3-Dihydroxy-3-methylbutanoate + NADP+ <=> 3-Hydroxy-3-methyl-2-oxobutanoic acid + NADPH + H+ (R04440, EC 1.1.1.86). Catalysed by ketol-acid reductoisomerase: ilvC.
- Alternative to steps 2-3: (S)-2-Acetolactate => (R)-2,3-Dihydroxy-3-methylbutanoate. (R)-2,3-Dihydroxy-3-methylbutanoate + NADP+ <=> (S)-2-Acetolactate + NADPH + H+ (R04439, EC 1.1.1.86). Catalysed by ketol-acid reductoisomerase: ilvC.
Step 4: (R)-2,3-Dihydroxy-3-methylbutanoate => 3-Methyl-2-oxobutanoic acid. (R)-2,3-Dihydroxy-3-methylbutanoate <=> 3-Methyl-2-oxobutanoic acid + H2O (R04441, EC 4.2.1.9). Catalysed by dihydroxy-acid dehydratase: ilvD (SMSP2_00999).
Step 5: 3-Methyl-2-oxobutanoic acid <=> L-Valine. L-Valine + 2-Oxoglutarate <=> 3-Methyl-2-oxobutanoic acid + L-Glutamate (R01214, EC 2.6.1.42). Catalysed by branched-chain amino acid aminotransferase: ilvE_1 (SMSP2_01240), ilvE_2 (SMSP2_01837).
Step 6: New starting compound: 2-Oxobutanoate => (S)-2-Aceto-2-hydroxybutanoate. Pyruvate + 2-Oxobutanoate <=> (S)-2-Aceto-2-hydroxybutanoate + CO2 (R08648, EC 2.2.1.6). Catalysed by acetolactate synthase I/II/III large subunit: ilvB; acetolactate synthase I/III small subunit: ilvH.
Step 7: (S)-2-Aceto-2-hydroxybutanoate <=> (R)-3-Hydroxy-3-methyl-2-oxopentanoate (R05069, EC 1.1.1.86). Catalysed by ketol-acid reductoisomerase: ilvC.
Step 8: (R)-3-Hydroxy-3-methyl-2-oxopentanoate => (R)-2,3-Dihydroxy-3-methylpentanoate. (R)-2,3-Dihydroxy-3-methylpentanoate + NADP+ <=> (R)-3-Hydroxy-3-methyl-2-oxopentanoate + NADPH + H+ (R05068, EC 1.1.1.86). Catalysed by ketol-acid reductoisomerase: ilvC.
Step 9: (R)-2,3-Dihydroxy-3-methylpentanoate => (S)-3-Methyl-2-oxopentanoic acid. (R)-2,3-Dihydroxy-3-methylpentanoate <=> (S)-3-Methyl-2-oxopentanoic acid + H2O (R05070, EC 4.2.1.9). Catalysed by dihydroxy-acid dehydratase: ilvD.
Step 10: (S)-3-Methyl-2-oxopentanoic acid <=> L-Isoleucine. L-Isoleucine + 2-Oxoglutarate <=> (S)-3-Methyl-2-oxopentanoic acid + L-Glutamate (R02199, EC 2.6.1.42). Catalysed by branched-chain amino acid aminotransferase: ilvE_1, ilvE_2.

Lysine biosynthesis, DAP aminotransferase pathway, aspartate => lysine (module M00527, complete in this genome):
Step 1: L-Aspartate => 4-Phospho-L-aspartate. ATP + L-Aspartate <=> ADP + 4-Phospho-L-aspartate (R00480, EC 2.7.2.4). Catalysed by aspartate kinase: lysC (SMSP2_01671).
Step 2: 4-Phospho-L-aspartate => L-Aspartate 4-semialdehyde. L-Aspartate 4-semialdehyde + Orthophosphate + NADP+ <=> 4-Phospho-L-aspartate + NADPH + H+ (R02291, EC 1.2.1.11). Catalysed by aspartate-semialdehyde dehydrogenase: asd (SMSP2_02599).
Step 3: L-Aspartate 4-semialdehyde => (2S,4S)-4-Hydroxy-2,3,4,5-tetrahydrodipicolinate. L-Aspartate 4-semialdehyde + Pyruvate <=> (2S,4S)-4-Hydroxy-2,3,4,5-tetrahydrodipicolinate + H2O (R10147, EC 4.3.3.7). Catalysed by 4-hydroxy-tetrahydrodipicolinate synthase: dapA_1 (SMSP2_00187), dapA_2 (SMSP2_00834), dapA_3 (SMSP2_00845), dapA_4 (SMSP2_01511), dapA_5 (SMSP2_01840).
Step 4: (2S,4S)-4-Hydroxy-2,3,4,5-tetrahydrodipicolinate => 2,3,4,5-Tetrahydrodipicolinate. 2,3,4,5-Tetrahydrodipicolinate + NAD+ + H2O <=> (2S,4S)-4-Hydroxy-2,3,4,5-tetrahydrodipicolinate + NADH + H+ (R04198, EC 1.17.1.8). Catalysed by 4-hydroxy-tetrahydrodipicolinate reductase: dapB (SMSP2_00730). Alternatively: 2,3,4,5-Tetrahydrodipicolinate + NADP+ + H2O <=> (2S,4S)-4-Hydroxy-2,3,4,5-tetrahydrodipicolinate + NADPH + H+ (R04199, EC 1.17.1.8). Catalysed by 4-hydroxy-tetrahydrodipicolinate reductase: dapB.
Step 5: 2,3,4,5-Tetrahydrodipicolinate => LL-2,6-Diaminoheptanedioate. LL-2,6-Diaminoheptanedioate + 2-Oxoglutarate <=> 2,3,4,5-Tetrahydrodipicolinate + L-Glutamate + H2O (R07613, EC 2.6.1.83). Catalysed by LL-diaminopimelate aminotransferase: dapL (SMSP2_01242).
Step 6: LL-2,6-Diaminoheptanedioate <=> meso-2,6-Diaminoheptanedioate (R02735, EC 5.1.1.7). Catalysed by diaminopimelate epimerase: dapF (SMSP2_01466).
Step 7: meso-2,6-Diaminoheptanedioate => L-Lysine. meso-2,6-Diaminoheptanedioate <=> L-Lysine + CO2 (R00451, EC 4.1.1.20). Catalysed by diaminopimelate decarboxylase: lysA (SMSP2_00796).

Histidine biosynthesis, PRPP => histidine (module M00026, complete in this genome):
Step 1: 5-Phospho-alpha-D-ribose 1-diphosphate => 1-(5-Phospho-D-ribosyl)-ATP. 1-(5-Phospho-D-ribosyl)-ATP + Diphosphate <=> ATP + 5-Phospho-alpha-D-ribose 1-diphosphate (R01071, EC 2.4.2.17). Catalysed by ATP phosphoribosyltransferase: hisG (SMSP2_00616).
Step 2: 1-(5-Phospho-D-ribosyl)-ATP => Phosphoribosyl-AMP. 1-(5-Phospho-D-ribosyl)-ATP + H2O <=> Phosphoribosyl-AMP + Diphosphate (R04035, EC 3.6.1.31). Catalysed by phosphoribosyl-ATP pyrophosphohydrolase: hisE (SMSP2_00615).
Step 3: Phosphoribosyl-AMP => 5-(5-Phospho-D-ribosylaminoformimino)-1-(5-phosphoribosyl)-imidazole-4-carboxamide. Phosphoribosyl-AMP + H2O <=> 5-(5-Phospho-D-ribosylaminoformimino)-1-(5-phosphoribosyl)-imidazole-4-carboxamide (R04037, EC 3.5.4.19). Catalysed by phosphoribosyl-AMP cyclohydrolase: SMSP2_02058.
Step 4: 5-(5-Phospho-D-ribosylaminoformimino)-1-(5-phosphoribosyl)-imidazole-4-carboxamide <=> N-(5'-Phospho-D-1'-ribulosylformimino)-5-amino-1-(5''-phospho-D-ribosyl)-4-imidazolecarboxamide (R04640, EC 5.3.1.16). Catalysed by phosphoribosylformimino-5-aminoimidazole carboxamide ribotide isomerase: hisA (SMSP2_01629).
Step 5: N-(5'-Phospho-D-1'-ribulosylformimino)-5-amino-1-(5''-phospho-D-ribosyl)-4-imidazolecarboxamide => D-erythro-1-(Imidazol-4-yl)glycerol 3-phosphate. N-(5'-Phospho-D-1'-ribulosylformimino)-5-amino-1-(5''-phospho-D-ribosyl)-4-imidazolecarboxamide + L-Glutamine <=> D-erythro-1-(Imidazol-4-yl)glycerol 3-phosphate + 1-(5'-Phosphoribosyl)-5-amino-4-imidazolecarboxamide + L-Glutamate (R04558, EC 4.3.2.10). Catalysed by imidazole glycerol-phosphate synthase subunit HisF: hisF (SMSP2_00367); imidazole glycerol-phosphate synthase subunit HisH: hisH1 (SMSP2_00366).
Step 6: D-erythro-1-(Imidazol-4-yl)glycerol 3-phosphate => 3-(Imidazol-4-yl)-2-oxopropyl phosphate. D-erythro-1-(Imidazol-4-yl)glycerol 3-phosphate <=> 3-(Imidazol-4-yl)-2-oxopropyl phosphate + H2O (R03457, EC 4.2.1.19). Catalysed by imidazoleglycerol-phosphate dehydratase: hisB (SMSP2_02034).
Step 7: 3-(Imidazol-4-yl)-2-oxopropyl phosphate => L-Histidinol phosphate. L-Histidinol phosphate + 2-Oxoglutarate <=> 3-(Imidazol-4-yl)-2-oxopropyl phosphate + L-Glutamate (R03243, EC 2.6.1.9). Catalysed by histidinol-phosphate aminotransferase: hisC (SMSP2_02035).
Step 8: L-Histidinol phosphate => L-Histidinol. L-Histidinol phosphate + H2O <=> L-Histidinol + Orthophosphate (R03013, EC 3.1.3.15). Catalysed by histidinol-phosphatase (PHP family): hisK (SMSP2_02316).
Step 9: L-Histidinol => L-Histidinal. L-Histidinol + NAD+ <=> L-Histidinal + NADH + H+ (R03012, EC 1.1.1.23). Catalysed by histidinol dehydrogenase: hisD (SMSP2_01459).
Step 10: L-Histidinal => L-Histidine. L-Histidinal + H2O + NAD+ <=> L-Histidine + NADH + H+ (R01163, EC 1.1.1.23). Catalysed by histidinol dehydrogenase: hisD.

Shikimate pathway, phosphoenolpyruvate + erythrose-4P => chorismate (module M00022, complete in this genome):
Step 1: Phosphoenolpyruvate + D-Erythrose 4-phosphate => 2-Dehydro-3-deoxy-D-arabino-heptonate 7-phosphate. Phosphoenolpyruvate + D-Erythrose 4-phosphate + H2O <=> 2-Dehydro-3-deoxy-D-arabino-heptonate 7-phosphate + Orthophosphate (R01826, EC 2.5.1.54). Catalysed by 3-deoxy-7-phosphoheptulonate synthase: aroF (SMSP2_01131).
Step 2: 2-Dehydro-3-deoxy-D-arabino-heptonate 7-phosphate => 3-Dehydroquinate. 2-Dehydro-3-deoxy-D-arabino-heptonate 7-phosphate <=> 3-Dehydroquinate + Orthophosphate (R03083, EC 4.2.3.4). Catalysed by 3-dehydroquinate synthase: aroB (SMSP2_01129).
Step 3: 3-Dehydroquinate => 3-Dehydroshikimate. 3-Dehydroquinate <=> 3-Dehydroshikimate + H2O (R03084, EC 4.2.1.10). Catalysed by 3-dehydroquinate dehydratase / shikimate dehydrogenase: aroE (SMSP2_02774).
Step 4: 3-Dehydroshikimate => Shikimate. Shikimate + NADP+ <=> 3-Dehydroshikimate + NADPH + H+ (R02413, EC 1.1.1.25). Catalysed by 3-dehydroquinate dehydratase / shikimate dehydrogenase: aroE.
Step 5: Shikimate => Shikimate 3-phosphate. ATP + Shikimate <=> ADP + Shikimate 3-phosphate (R02412, EC 2.7.1.71). Catalysed by shikimate kinase: aroK (SMSP2_01128).
Step 6: Shikimate 3-phosphate => 5-O-(1-Carboxyvinyl)-3-phosphoshikimate. Phosphoenolpyruvate + Shikimate 3-phosphate <=> Orthophosphate + 5-O-(1-Carboxyvinyl)-3-phosphoshikimate (R03460, EC 2.5.1.19). Catalysed by 3-phosphoshikimate 1-carboxyvinyltransferase: aroA (SMSP2_01127).
Step 7: 5-O-(1-Carboxyvinyl)-3-phosphoshikimate => Chorismate. 5-O-(1-Carboxyvinyl)-3-phosphoshikimate <=> Chorismate + Orthophosphate (R01714, EC 4.2.3.5). Catalysed by chorismate synthase: aroC (SMSP2_01126).

Tryptophan biosynthesis, chorismate => tryptophan (module M00023, complete in this genome):
Step 1: Chorismate => Anthranilate. Chorismate + Ammonia <=> Anthranilate + Pyruvate + H2O (R00985, EC 4.1.3.27). Catalysed by anthranilate synthase component I: trpE (SMSP2_01138); anthranilate synthase component II: pabA (SMSP2_01137). Alternatively: Chorismate + L-Glutamine <=> Anthranilate + Pyruvate + L-Glutamate (R00986, EC 4.1.3.27). Catalysed by anthranilate synthase component I: trpE; anthranilate synthase component II: pabA.
Step 2: Anthranilate => N-(5-Phospho-D-ribosyl)anthranilate. N-(5-Phospho-D-ribosyl)anthranilate + Diphosphate <=> Anthranilate + 5-Phospho-alpha-D-ribose 1-diphosphate (R01073, EC 2.4.2.18). Catalysed by anthranilate phosphoribosyltransferase: trpD (SMSP2_01136).
Step 3: N-(5-Phospho-D-ribosyl)anthranilate <=> 1-(2-Carboxyphenylamino)-1-deoxy-D-ribulose 5-phosphate (R03509, EC 5.3.1.24). Catalysed by phosphoribosylanthranilate isomerase: trpF (SMSP2_01134).
Step 4: 1-(2-Carboxyphenylamino)-1-deoxy-D-ribulose 5-phosphate => Indoleglycerol phosphate. 1-(2-Carboxyphenylamino)-1-deoxy-D-ribulose 5-phosphate <=> Indoleglycerol phosphate + CO2 + H2O (R03508, EC 4.1.1.48). Catalysed by indole-3-glycerol phosphate synthase: trpC (SMSP2_01135).
Step 5: Indoleglycerol phosphate => L-Tryptophan. L-Serine + Indoleglycerol phosphate <=> L-Tryptophan + D-Glyceraldehyde 3-phosphate + H2O (R02722, EC 4.2.1.20). Catalysed by tryptophan synthase alpha chain: trpA (SMSP2_01132); tryptophan synthase beta chain: trpB_1 (SMSP2_01133); tryptophan synthase beta chain: trpB_2 (SMSP2_01726).

Ornithine biosynthesis, glutamate => ornithine (module M00028, complete in this genome):
Step 1: L-Glutamate => N-Acetyl-L-glutamate. Acetyl-CoA + L-Glutamate <=> CoA + N-Acetyl-L-glutamate (R00259, EC 2.3.1.1). Catalysed by amino-acid N-acetyltransferase: argA (SMSP2_02029); glutamate N-acetyltransferase / amino-acid N-acetyltransferase: argJ (SMSP2_00044).
Step 2: N-Acetyl-L-glutamate => N-Acetyl-L-glutamate 5-phosphate. ATP + N-Acetyl-L-glutamate <=> ADP + N-Acetyl-L-glutamate 5-phosphate (R02649, EC 2.7.2.8). Catalysed by acetylglutamate kinase: argB (SMSP2_00685).
Step 3: N-Acetyl-L-glutamate 5-phosphate => N-Acetyl-L-glutamate 5-semialdehyde. N-Acetyl-L-glutamate 5-semialdehyde + Orthophosphate + NADP+ <=> N-Acetyl-L-glutamate 5-phosphate + NADPH + H+ (R03443, EC 1.2.1.38). Catalysed by N-acetyl-gamma-glutamyl-phosphate reductase: argC (SMSP2_01842).
Step 4: N-Acetyl-L-glutamate 5-semialdehyde => N-Acetylornithine. N-Acetylornithine + 2-Oxoglutarate <=> N-Acetyl-L-glutamate 5-semialdehyde + L-Glutamate (R02283, EC 2.6.1.11). Catalysed by acetylornithine/N-succinyldiaminopimelate aminotransferase: argD (SMSP2_00686).
Step 5: N-Acetylornithine => L-Ornithine. N-Acetylornithine + H2O <=> Acetate + L-Ornithine (R00669, EC 3.5.1.16). Catalysed by acetylornithine deacetylase: argE (SMSP2_02022). Alternatively: N-Acetylornithine + L-Glutamate <=> L-Ornithine + N-Acetyl-L-glutamate (R02282, EC 2.3.1.35). Catalysed by glutamate N-acetyltransferase / amino-acid N-acetyltransferase: argJ.

Citrate cycle, first carbon oxidation, oxaloacetate => 2-oxoglutarate (module M00010, complete in this genome):
Step 1: Oxaloacetate + Acetyl-CoA => Citrate. Citrate + CoA <=> Acetyl-CoA + H2O + Oxaloacetate (R00351, EC 2.3.3.1, 2.3.3.5). Catalysed by citrate synthase: gltA (SMSP2_02113).
Step 2: Citrate => Isocitrate. Citrate <=> cis-Aconitate + H2O (R01325, EC 4.2.1.3). Catalysed by aconitate hydratase: dmdA_1 (SMSP2_00062). Then: Isocitrate <=> cis-Aconitate + H2O (R01900, EC 4.2.1.3). Catalysed by aconitate hydratase: dmdA_1. Alternatively: Citrate <=> Isocitrate (R01324, EC 4.2.1.3). Catalysed by aconitate hydratase: dmdA_1.
Step 3: Isocitrate => 2-Oxoglutarate. Isocitrate + NADP+ <=> Oxalosuccinate + NADPH + H+ (R01899, EC 1.1.1.42). Catalysed by isocitrate dehydrogenase: icd (SMSP2_02581). Then: Oxalosuccinate <=> 2-Oxoglutarate + CO2 (R00268, EC 1.1.1.42). Catalysed by isocitrate dehydrogenase: icd. Alternatively: Isocitrate + NADP+ <=> 2-Oxoglutarate + CO2 + NADPH + H+ (R00267, EC 1.1.1.42). Catalysed by isocitrate dehydrogenase: icd.

Proline biosynthesis, glutamate => proline (module M00015, complete in this genome):
Step 1: L-Glutamate => L-Glutamyl 5-phosphate. ATP + L-Glutamate <=> ADP + L-Glutamyl 5-phosphate (R00239, EC 2.7.2.11). Catalysed by glutamate 5-kinase: proB (SMSP2_00213).
Step 2: L-Glutamyl 5-phosphate => L-Glutamate 5-semialdehyde. L-Glutamate 5-semialdehyde + Orthophosphate + NADP+ <=> L-Glutamyl 5-phosphate + NADPH + H+ (R03313, EC 1.2.1.41). Catalysed by glutamate-5-semialdehyde dehydrogenase: proA (SMSP2_00212).
Step 3: L-Glutamate 5-semialdehyde => (S)-1-Pyrroline-5-carboxylate. L-Glutamate 5-semialdehyde <=> (S)-1-Pyrroline-5-carboxylate + H2O (R03314). Non-enzymatic.
Step 4: (S)-1-Pyrroline-5-carboxylate => L-Proline. L-Proline + NADP+ <=> (S)-1-Pyrroline-5-carboxylate + NADPH + H+ (R01251, EC 1.5.1.2). Catalysed by pyrroline-5-carboxylate reductase: proC (SMSP2_01181).

Arginine biosynthesis, ornithine => arginine (module M00844, complete in this genome):
Step 1: Carbamoyl phosphate + L-Ornithine => L-Citrulline. Carbamoyl phosphate + L-Ornithine <=> Orthophosphate + L-Citrulline (R01398, EC 2.1.3.3). Catalysed by ornithine carbamoyltransferase: argF (SMSP2_00687).
Step 2: L-Citrulline + L-Aspartate => N-(L-Arginino)succinate. ATP + L-Citrulline + L-Aspartate <=> AMP + Diphosphate + N-(L-Arginino)succinate (R01954, EC 6.3.4.5). Catalysed by argininosuccinate synthase: argG (SMSP2_00396).
Step 3: N-(L-Arginino)succinate => L-Arginine + Fumarate. N-(L-Arginino)succinate <=> Fumarate + L-Arginine (R01086, EC 4.3.2.1). Catalysed by argininosuccinate lyase: argH1 (SMSP2_01946).

Cysteine biosynthesis, serine => cysteine (module M00021, complete in this genome):
Step 1: L-Serine => O-Acetyl-L-serine. L-Serine + Acetyl-CoA <=> O-Acetyl-L-serine + CoA (R00586, EC 2.3.1.30). Catalysed by serine O-acetyltransferase: cysE (SMSP2_02729).
Step 2: O-Acetyl-L-serine + Hydrogen sulfide => L-Cysteine. O-Acetyl-L-serine + Hydrogen sulfide <=> L-Cysteine + Acetate (R00897, EC 2.5.1.47). Catalysed by cysteine synthase: cysK1 (SMSP2_02728).

Methionine biosynthesis, aspartate => homoserine => methionine (module M00017, partly present):
Step 1: L-Aspartate => 4-Phospho-L-aspartate. Reaction R00480 (lysC), as in step 1 of module M00527.
Step 2: 4-Phospho-L-aspartate => L-Aspartate 4-semialdehyde. Reaction R02291 (asd), as in step 2 of module M00527.
Step 3: L-Aspartate 4-semialdehyde => L-Homoserine. L-Homoserine + NAD+ <=> L-Aspartate 4-semialdehyde + NADH + H+ (R01773, EC 1.1.1.3). Catalysed by homoserine dehydrogenase: hom (SMSP2_01669). Alternatively: L-Homoserine + NADP+ <=> L-Aspartate 4-semialdehyde + NADPH + H+ (R01775, EC 1.1.1.3). Catalysed by homoserine dehydrogenase: hom.
Step 4: L-Homoserine => O-Succinyl-L-homoserine. Succinyl-CoA + L-Homoserine <=> CoA + O-Succinyl-L-homoserine (R01777, EC 2.3.1.46). Catalysed by homoserine O-acetyltransferase/O-succinyltransferase: metX (SMSP2_01647).
Step 5: O-Succinyl-L-homoserine => L-Cystathionine. Reaction R03260.
Step 6: From the product of step 3: L-Homoserine => O-Phospho-L-homoserine. Reaction R01771.
Step 7: O-Phospho-L-homoserine => L-Cystathionine. Reaction R13363.
Step 8: L-Cystathionine => L-Homocysteine. Reaction R01286.
Step 9: L-Homocysteine => L-Methionine. 5-Methyltetrahydrofolate + L-Homocysteine <=> Tetrahydrofolate + L-Methionine (R00946, EC 2.1.1.13). Catalysed by 5-methyltetrahydrofolate--homocysteine methyltransferase: yitJ_1 (SMSP2_00197); methionine synthase / methylenetetrahydrofolate reductase (NADH): yitJ_3 (SMSP2_02903).

Glycolysis, core module involving three-carbon compounds (module M00002, partly present):
Step 1: Glycerone phosphate <=> D-Glyceraldehyde 3-phosphate. D-Glyceraldehyde 3-phosphate <=> Glycerone phosphate (R01015, EC 5.3.1.1). Catalysed by triosephosphate isomerase (TIM): tpiA (SMSP2_00497).
Step 2: D-Glyceraldehyde 3-phosphate <=> 3-Phospho-D-glyceroyl phosphate. D-Glyceraldehyde 3-phosphate + Orthophosphate + NAD+ <=> 3-Phospho-D-glyceroyl phosphate + NADH + H+ (R01061, EC 1.2.1.12). Catalysed by glyceraldehyde 3-phosphate dehydrogenase (phosphorylating): gap (SMSP2_02906).
Step 3: 3-Phospho-D-glyceroyl phosphate <=> 3-Phospho-D-glycerate. Reaction R01512.
Step 4: 3-Phospho-D-glycerate <=> 2-Phospho-D-glycerate. 2-Phospho-D-glycerate <=> 3-Phospho-D-glycerate (R01518, EC 5.4.2.12). Catalysed by 2,3-bisphosphoglycerate-independent phosphoglycerate mutase: gpmI (SMSP2_01256); 2,3-bisphosphoglycerate-independent phosphoglycerate mutase: SMSP2_01670.
Step 5: 2-Phospho-D-glycerate <=> Phosphoenolpyruvate. 2-Phospho-D-glycerate <=> Phosphoenolpyruvate + H2O (R00658, EC 4.2.1.11). Catalysed by enolase 1/2/3: eno (SMSP2_02611).
Step 6: Phosphoenolpyruvate => Pyruvate. Reaction R00200.

Pentose phosphate pathway, non-oxidative phase, fructose-6P => ribose-5P (module M00007, partly present):
Step 1: D-Fructose 6-phosphate + D-Glyceraldehyde 3-phosphate <=> D-Erythrose 4-phosphate + D-Xylulose 5-phosphate (R01067, EC 2.2.1.1). Catalysed by transketolase: tktA (SMSP2_02922).
Step 2: D-Erythrose 4-phosphate + D-Fructose 6-phosphate <=> Sedoheptulose 7-phosphate + D-Glyceraldehyde 3-phosphate. Reaction R08575.
Step 3: Sedoheptulose 7-phosphate + D-Glyceraldehyde 3-phosphate <=> D-Ribose 5-phosphate + D-Xylulose 5-phosphate (R01641, EC 2.2.1.1). Catalysed by transketolase: tktA.
Step 4: D-Xylulose 5-phosphate <=> D-Ribulose 5-phosphate. D-Ribulose 5-phosphate <=> D-Xylulose 5-phosphate (R01529, EC 5.1.3.1). Catalysed by ribulose-phosphate 3-epimerase: rpe (SMSP2_01637).
Step 5: D-Ribulose 5-phosphate <=> D-Ribose 5-phosphate. D-Ribose 5-phosphate <=> D-Ribulose 5-phosphate (R01056, EC 5.3.1.6). Catalysed by ribose 5-phosphate isomerase B: ywlF_1 (SMSP2_00808), ywlF_2 (SMSP2_01665), rpiB (SMSP2_02183).

Isoleucine biosynthesis, pyruvate => 2-oxobutanoate (module M00535, partly present):
Step 1: Pyruvate => (R)-2-Methylmalate. Reaction R07399.
Step 2: (R)-2-Methylmalate => 2-Methylmaleate. (R)-2-Methylmalate <=> 2-Methylmaleate + H2O (R03896, EC 4.2.1.35). Catalysed by 3-isopropylmalate/(R)-2-methylmalate dehydratase large subunit: dmdA_2 (SMSP2_01024); 3-isopropylmalate/(R)-2-methylmalate dehydratase small subunit: dmdB (SMSP2_00998).
Step 3: 2-Methylmaleate => D-erythro-3-Methylmalate. 2-Methylmaleate + H2O <=> D-erythro-3-Methylmalate (R03898, EC 4.2.1.35). Catalysed by 3-isopropylmalate/(R)-2-methylmalate dehydratase large subunit: dmdA_2; 3-isopropylmalate/(R)-2-methylmalate dehydratase small subunit: dmdB.
Step 4: D-erythro-3-Methylmalate => 2-Oxobutanoate. 2-Oxobutanoate + CO2 + NADH + H+ <=> D-erythro-3-Methylmalate + NAD+ (R00994, EC 1.1.1.85). Catalysed by 3-isopropylmalate dehydrogenase: leuB (SMSP2_00996).

Formaldehyde assimilation, ribulose monophosphate pathway (module M00345, partly present):
Step 1: D-Ribulose 5-phosphate + Formaldehyde <=> D-arabino-Hex-3-ulose 6-phosphate. Reaction R05338.
Step 2: D-arabino-Hex-3-ulose 6-phosphate <=> D-Fructose 6-phosphate. Reaction R05339.
Step 3: D-Fructose 6-phosphate <=> D-Fructose 1,6-bisphosphate. ATP + D-Fructose 6-phosphate <=> ADP + D-Fructose 1,6-bisphosphate (R00756, EC 2.7.1.11). Catalysed by 6-phosphofructokinase 1: pfp_1 (SMSP2_00302); ATP-dependent phosphofructokinase / diphosphate-dependent phosphofructokinase: pfp_2 (SMSP2_00337), pfp_3 (SMSP2_01429).
Step 4: D-Fructose 1,6-bisphosphate <=> D-Glyceraldehyde 3-phosphate. D-Fructose 1,6-bisphosphate <=> Glycerone phosphate + D-Glyceraldehyde 3-phosphate (R01068, EC 4.1.2.13). Catalysed by fructose-bisphosphate aldolase, class II: fda (SMSP2_00629); fructose-bisphosphate aldolase, class I: fbaB (SMSP2_01727).

Further reactions:
- N-Succinyl-2-L-amino-6-oxoheptanedioate => N-Succinyl-LL-2,6-diaminoheptanedioate. N-Succinyl-LL-2,6-diaminoheptanedioate + 2-Oxoglutarate <=> N-Succinyl-2-L-amino-6-oxoheptanedioate + L-Glutamate (R04475, EC 2.6.1.17). Catalysed by acetylornithine/N-succinyldiaminopimelate aminotransferase: argD.
- N-Acetyl-L-citrulline => L-Citrulline. N-Acetyl-L-citrulline + H2O <=> Acetate + L-Citrulline (R09107, EC 3.5.1.16). Catalysed by acetylornithine deacetylase: argE.
- L-Methionine => S-Adenosyl-L-methionine. Orthophosphate + Diphosphate + S-Adenosyl-L-methionine <=> ATP + L-Methionine + H2O (R00177, EC 2.5.1.6). Catalysed by S-adenosylmethionine synthetase: metK (SMSP2_02920).
- S-Adenosyl-L-homocysteine => S-Ribosyl-L-homocysteine. S-Adenosyl-L-homocysteine + H2O <=> S-Ribosyl-L-homocysteine + Adenine (R00194, EC 3.2.2.9). Catalysed by adenosylhomocysteine nucleosidase: mtnN (SMSP2_02956).
- O-Phospho-L-homoserine => L-Threonine. O-Phospho-L-homoserine + H2O <=> L-Threonine + Orthophosphate (R01466, EC 4.2.3.1). Catalysed by threonine synthase: thrC (SMSP2_01734).
- 3-Phospho-D-glycerate <=> 3-Phosphonooxypyruvate. 3-Phospho-D-glycerate + NAD+ <=> 3-Phosphonooxypyruvate + NADH + H+ (R01513, EC 1.1.1.95). Catalysed by D-3-phosphoglycerate dehydrogenase / 2-oxoglutarate reductase: serA_1 (SMSP2_00427), serA_2 (SMSP2_02524).
- Chorismate <=> Prephenate (R01715, EC 5.4.99.5). Catalysed by chorismate mutase / prephenate dehydratase: pheA (SMSP2_01125).
- Prephenate => Phenylpyruvate. Prephenate <=> Phenylpyruvate + H2O + CO2 (R01373, EC 4.2.1.51). Catalysed by chorismate mutase / prephenate dehydratase: pheA.
- Phenylpyruvate => L-Phenylalanine. L-Phenylalanine + 2-Oxoglutarate <=> Phenylpyruvate + L-Glutamate (R00694, EC 2.6.1.1, 2.6.1.9). Catalysed by aspartate aminotransferase: SMSP2_01148, patA (SMSP2_02629); histidinol-phosphate aminotransferase: hisC.
- 3-(4-Hydroxyphenyl)pyruvate => L-Tyrosine. L-Tyrosine + 2-Oxoglutarate <=> 3-(4-Hydroxyphenyl)pyruvate + L-Glutamate (R00734, EC 2.6.1.1, 2.6.1.9). Catalysed by aspartate aminotransferase: SMSP2_01148, patA; histidinol-phosphate aminotransferase: hisC.
- L-Arogenate => L-Phenylalanine. L-Arogenate <=> L-Phenylalanine + H2O + CO2 (R00691, EC 4.2.1.51). Catalysed by chorismate mutase / prephenate dehydratase: pheA.
- D-Ribose 5-phosphate => 5-Phospho-alpha-D-ribose 1-diphosphate. ATP + D-Ribose 5-phosphate <=> AMP + 5-Phospho-alpha-D-ribose 1-diphosphate (R01049, EC 2.7.6.1). Catalysed by ribose-phosphate pyrophosphokinase: prs (SMSP2_00434).
- Pyruvate => Oxaloacetate. ATP + Pyruvate + HCO3- <=> ADP + Orthophosphate + Oxaloacetate (R00344, EC 6.4.1.1). Catalysed by pyruvate carboxylase subunit B: cfiA (SMSP2_02859).
- 3-Methyl-2-oxobutanoic acid => alpha-Isopropylmalate. alpha-Isopropylmalate + CoA <=> Acetyl-CoA + 3-Methyl-2-oxobutanoic acid + H2O (R01213, EC 2.3.3.13). Catalysed by 2-isopropylmalate synthase: leuA_1 (SMSP2_01025), leuA_2 (SMSP2_01197).
- alpha-Isopropylmalate => (2R,3S)-3-Isopropylmalate. (2R,3S)-3-Isopropylmalate <=> alpha-Isopropylmalate (R10170, EC 4.2.1.33). Catalysed by 3-isopropylmalate/(R)-2-methylmalate dehydratase large subunit: dmdA_2; 3-isopropylmalate/(R)-2-methylmalate dehydratase small subunit: dmdB.
- (2R,3S)-3-Isopropylmalate => 4-Methyl-2-oxopentanoate. (2R,3S)-3-Isopropylmalate + NAD+ <=> 4-Methyl-2-oxopentanoate + CO2 + NADH + H+ (R10052, EC 1.1.1.85). Catalysed by 3-isopropylmalate dehydrogenase: leuB.
- L-Aspartate <=> Oxaloacetate. L-Aspartate + 2-Oxoglutarate <=> Oxaloacetate + L-Glutamate (R00355, EC 2.6.1.1). Catalysed by aspartate aminotransferase: SMSP2_01148, patA.
- L-Glutamate => L-Glutamine. ATP + L-Glutamate + Ammonia <=> ADP + Orthophosphate + L-Glutamine (R00253, EC 6.3.1.2). Catalysed by glutamine synthetase: glnA (SMSP2_02747).
- L-Glutamine => L-Glutamate. 2 L-Glutamate + NADP+ <=> L-Glutamine + 2-Oxoglutarate + NADPH + H+ (R00114, EC 1.4.1.13). Catalysed by glutamate synthase (NADPH) large chain: gltB_1 (SMSP2_02648); glutamate synthase (NADPH) small chain: gltD_2 (SMSP2_01695), gltB_2 (SMSP2_02649).
- Glycine <=> L-Serine. 5,10-Methylenetetrahydrofolate + Glycine + H2O <=> Tetrahydrofolate + L-Serine (R00945, EC 2.1.2.1). Catalysed by glycine hydroxymethyltransferase: glyA (SMSP2_00942).
- 2-Oxoglutarate <=> L-Glutamate. L-Alanine + 2-Oxoglutarate <=> Pyruvate + L-Glutamate (R00258, EC 2.6.1.2). Catalysed by alanine-synthesizing transaminase: alaA (SMSP2_00622).
- (S)-1-Pyrroline-5-carboxylate => L-Proline. L-Proline + NAD+ <=> (S)-1-Pyrroline-5-carboxylate + NADH + H+ (R01248, EC 1.5.1.2). Catalysed by pyrroline-5-carboxylate reductase: proC.
- O-Phospho-L-serine => L-Cysteine. O-Phospho-L-serine + Hydrogen sulfide <=> L-Cysteine + Orthophosphate (R07274, EC 2.5.1.47). Catalysed by cysteine synthase: cysK1.
- L-Histidinol => L-Histidine. L-Histidinol + 2 NAD+ + H2O <=> L-Histidine + 2 NADH + 2 H+ (R01158, EC 1.1.1.23). Catalysed by histidinol dehydrogenase: hisD.
- L-Leucine <=> 4-Methyl-2-oxopentanoate. L-Leucine + 2-Oxoglutarate <=> 4-Methyl-2-oxopentanoate + L-Glutamate (R01090, EC 2.6.1.42). Catalysed by branched-chain amino acid aminotransferase: ilvE_1, ilvE_2.

Modules complete in this genome:
- Lysine biosynthesis, DAP aminotransferase pathway, aspartate => lysine (M00527)
- Valine/isoleucine biosynthesis, pyruvate => valine / 2-oxobutanoate => isoleucine (M00019)
- Cysteine biosynthesis, serine => cysteine (M00021)
- Shikimate pathway, phosphoenolpyruvate + erythrose-4P => chorismate (M00022)
- Tryptophan biosynthesis, chorismate => tryptophan (M00023)
- Histidine biosynthesis, PRPP => histidine (M00026)
- Ornithine biosynthesis, glutamate => ornithine (M00028)
- Citrate cycle, first carbon oxidation, oxaloacetate => 2-oxoglutarate (M00010)
- PRPP biosynthesis, ribose-5P => PRPP (M00005)
- Proline biosynthesis, glutamate => proline (M00015)
- Leucine biosynthesis, 2-oxoisovalerate => 2-oxoisocaproate (M00432)
- Arginine biosynthesis, ornithine => arginine (M00844)
